guanosine ribonucleotides de novo biosynthesis in an organism or community that the file does not name
Subsystem of bin_016 (David-Lee86/min-com-choc), a genome-scale metabolic model of an organism or community that the file does not name. It holds 4 reactions and 1 gene.

- IMP + H2O + NAD+ <=> XMP + NADH + H+ in the cytosol. IMP:NAD+ oxidoreductase, no gene assigned.
- XMP + H2O + L-glutamine + ATP => 2 H+ + L-glutamate + GMP + diphosphate + AMP in the cytosol. Xanthosine-5'-phosphate:L-glutamine amido-ligase (AMP-forming), no gene assigned.
- ATP + GMP <=> ADP + GDP in the cytosol. ATP:(d)GMP phosphotransferase, encoded by bin_016_contig22_22069_22689_-.
- ATP + GDP => ADP + GTP in the cytosol. ATP:nucleoside-diphosphate phosphatransferase, no gene assigned.